Sulfur relay system - Polaribacter sp. BM10
KEGG pathway pola04122
Organism: Polaribacter sp. BM10 (Prokaryotes > Bacteria > Bacteroidota > Polaribacter)
Projected from a reference pathway through KEGG orthologs, so not all of it need apply to this organism.
Class: Genetic Information Processing > Folding, sorting and degradation

Ubiquitin and ubiquitin-like proteins (Ubls) are signalling messengers that control many cellular functions, such as cell proliferation, apoptosis, and DNA repair. It is suggested that Ub-protein modification evolved from prokaryotic sulfurtransfer systems. Molybdenum cofactor (Moco) and thiamin are sulfur-containing cofactors whose biosynthesis includes a key sulfur transfer step that uses unique sulfur carrier proteins, MoaD and ThiS. Ubiquitin, MoaD, and ThiS are all structurally related proteins whose C-termini are activated through adenylation by homologous E1-like enzymes. s2T biosynthesis may share similar chemistry with Moco and thiamin synthesis. In Saccharomyces cerevisiae, Urm1 and Uba4 function as part of a ubl protein conjugation system, though they have sequence homology to bacterial sulfur-transfer enzymes and the ability to function in sulfur transfer.

Interactions and regulation (reference wiring, genes placed by orthology):
* BXQ17_05285 [iscS] activates BXQ17_02380 [TST].
* BXQ17_11565 [moaD] binds BXQ17_04655 [moeZR]/BXQ17_11945 [moeZR].
* BXQ17_11565 [moaD] activates BXQ17_11575 [MOCS2B].
* BXQ17_05285 [iscS] activates BXQ17_04655 [moeZR]/BXQ17_11945 [moeZR].

Genes:
* BXQ17_05285: cysteine desulfurase [K04487; EC 2.8.1.7]
* BXQ17_02380: hypothetical protein [K01011; EC 2.8.1.1, 2.8.1.2]
* BXQ17_04285: tRNA 2-thiouridine(34) synthase MnmA [K00566; EC 2.8.1.13]
* BXQ17_11575: molybdenum cofactor biosynthesis protein MoaE [K03635; EC 2.8.1.12]
* BXQ17_11920: cyclic pyranopterin phosphate synthase MoaA [K03639; EC 4.1.99.22]
* BXQ17_11565: molybdopterin synthase sulfur carrier subunit [K03636]
* BXQ17_04655: dinucleotide-utilizing protein [K21147; EC 2.7.7.80, 2.7.7.-, 2.8.1.11, 2.8.1.-]
* BXQ17_11945: molybdopterin biosynthesis protein MoeB [K21147; EC 2.7.7.80, 2.7.7.-, 2.8.1.11, 2.8.1.-]
* BXQ17_11935: molybdenum cofactor biosynthesis protein C [K03637; EC 4.6.1.17]
* BXQ17_04690: thiamine biosynthesis protein ThiS [K03154]
